UDP-N-acetylmuramoyl-pentapeptide biosynthesis II (lysine-containing) in Streptococcus sp. M143
Subsystem of Generated by homology with MetaCyc database (JunGeng/Microbiota-D3), a genome-scale metabolic model of Streptococcus sp. M143. It holds 8 reactions and 9 genes.

1. glutamate racemase, EC 5.1.1.3
   L-glutamate <-> D-glutamate  (system)
   Genes: WP_000370380.1

2. UDP-N-acetylmuramoylalanine--D-glutamate ligase;UDP-N-acetylmuramoyl-L-alaninemdashD-glutamate ligase, EC 6.3.2.9
   ATP + UDP-N-acetyl-alpha-D-muramoyl-L-alanine + D-glutamate -> ADP + H+ + phosphate + UDP-N-acetyl-alpha-D-muramoyl-L-alanyl-D-glutamate  (system)
   Genes: WP_000863077.1

3. UDP-N-acetylmuramoyl-L-alanyl-D-glutamate--L-lysine ligase;UDP-N-acetylmuramoyl-L-alanyl-D-glutamate--lysine ligase, EC 6.3.2.7
   ATP + L-lysine + UDP-N-acetyl-alpha-D-muramoyl-L-alanyl-D-glutamate -> ADP + UDP-N-acetyl-alpha-D-muramoyl-L-alanyl-gamma-D-glutamyl-L-lysine + H+ + phosphate  (system)
   Genes: WP_000590328.1

4. UDP-N-acetylmuramoyl-tripeptide--D-alanyl-D-alanine ligase, EC 6.3.2.10
   ATP + UDP-N-acetyl-alpha-D-muramoyl-L-alanyl-gamma-D-glutamyl-L-lysine + D-alanyl-D-alanine -> ADP + UDP-N-acetyl-alpha-D-muramoyl-L-alanyl-gamma-D-glutamyl-L-lysyl-D-alanyl-D-alanine + H+ + phosphate  (system)
   Genes: WP_000778761.1

5. D-alanine-D-alanine ligase;D-alaninemdashD-alanine ligase;D-alanine--D-alanine ligase;D-alanine:D-alanine ligase, EC 6.3.2.4
   ATP + 2 D-alanine -> ADP + D-alanyl-D-alanine + H+ + phosphate  (system)
   Genes: WP_000814659.1

6. UDP-N-acetylglucosamine 1-carboxyvinyltransferase;UDP-N-acetylglucosamine enolpyruvyl transferase, EC 2.5.1.7
   phosphoenolpyruvate + UDP-N-acetyl-alpha-D-glucosamine -> phosphate + UDP-N-acetyl-alpha-D-glucosamine-enolpyruvate  (system)
   Genes: WP_000411923.1 or WP_001227076.1

7. UDP-N-acetylenolpyruvylglucosamine reductase;UDP-N-acetylenolpyruvoylglucosamine reductase, EC 1.3.1.98
   NADPH + H+ + UDP-N-acetyl-alpha-D-glucosamine-enolpyruvate -> NADP+ + UDP-N-acetyl-alpha-D-muramate  (system)
   Genes: WP_000177104.1

8. UDP-N-acetylmuramatemdashL-alanine ligase;UDP-N-acetylmuramate--L-alanine ligase;UDP-N-acetylmuramoyl--L-alanine ligase, EC 6.3.2.8
   ATP + L-alanine + UDP-N-acetyl-alpha-D-muramate -> ADP + UDP-N-acetyl-alpha-D-muramoyl-L-alanine + H+ + phosphate  (system)
   Genes: WP_000048079.1

Genes: WP_000370380.1, WP_000814659.1, WP_000590328.1, WP_000778761.1, WP_000177104.1, WP_000411923.1, WP_001227076.1, WP_000863077.1, WP_000048079.1